One subsystem of 1144317.0 (lanl/friendlyNets), a genome-scale metabolic model of Acidovorax sp. CF316: 3 reactions and 3 genes.
The model file names no subsystems; reactions are grouped by the subsystem or pathway that their identifiers have in BiGG, VMH, KEGG or MetaCyc, so a group may be only a fragment of its pathway.

- ATP + L-Alanine + UDP-MurNAc → UDP-N-acetylmuramoyl-L-alanine + ADP + Phosphate + H+ in the cytosol. UDP-N-acetylmuramate:L-alanine ligase (ADP-forming) (EC 6.3.2.8), encoded by EJE50889.1.
- D-Glutamate + ATP + UDP-N-acetylmuramoyl-L-alanine → ADP + Phosphate + H+ + UDP-N-acetylmuramoyl-L-alanyl-D-glutamate in the cytosol. UDP-N-acetylmuramoyl-L-alanine:D-glutamate ligase(ADP-forming) (EC 6.3.2.9), encoded by EJE50886.1.
- L-Glutamate ⇌ D-Glutamate in the cytosol. glutamate racemase (EC 5.1.1.3), encoded by EJE51867.1.

Genes: EJE50889.1, EJE50886.1, EJE51867.1

Subsystem: D-Glutamine and D-glutamate metabolism